One subsystem of 36809.583 (emmamglass/ProbioticsAndWomensHealth), a genome-scale metabolic model of Mycobacteroides abscessus: 4 reactions and 7 genes.
The model file names no subsystems; reactions are grouped by the subsystem or pathway that their identifiers have in BiGG, VMH, KEGG or MetaCyc, so a group may be only a fragment of its pathway.
The model names genes by KEGG entries, such as mgo:AFA91_08360. These are probably homologs, not this organism's own genes.

1. acetyl-CoA:2,4-diamino-6-nitrotoluene N-acetyltransferase, EC 2.3.1.5
   2,4-Diamino-6-nitrotoluene + Acetyl-CoA -> 4-Acetamido-2-amino-6-nitrotoluene + CoA  (cytosol)
   Genes: mgo:AFA91_08360

2. rxn07804, EC 1.-.-.-
   Trinitrotoluene + 2 NADPH + 2 H+ <-> 4-Hydroxylamino-2,6-dinitrotoluene + H2O + 2 NADP  (cytosol)
   Genes: fau:Fraau_2601 or mab:MAB_3310c or bthu:YBT1518_20080 or mab:MAB_0830 or care:LT85_0244 or pmeg:FNZ07_14645

3. rxn07807, EC 1.-.-.-
   2 NADH + 2 H+ + Trinitrotoluene <-> H2O + 2 NAD + 4-Hydroxylamino-2,6-dinitrotoluene  (cytosol)
   Genes: fau:Fraau_2601 or mab:MAB_3310c or bthu:YBT1518_20080 or mab:MAB_0830 or care:LT85_0244 or pmeg:FNZ07_14645

4. rxn07832, EC 1.-.-.-
   2 NADH + 2 H+ + Trinitrotoluene <-> 2-Hydroxylamino-4,6-dinitrotoluene + H2O + 2 NAD  (cytosol)
   Genes: fau:Fraau_2601 or mab:MAB_3310c or bthu:YBT1518_20080 or mab:MAB_0830 or care:LT85_0244 or pmeg:FNZ07_14645

Genes: mgo:AFA91_08360, fau:Fraau_2601, mab:MAB_3310c, bthu:YBT1518_20080, mab:MAB_0830, care:LT85_0244, pmeg:FNZ07_14645

Subsystem: Nitrotoluene degradation